1348662.3 (emmamglass/Bacterial_Pathogens_GENRE_Database): Amino sugar and nucleotide sugar metabolism
Organism: Corynebacterium argentoratense DSM 44202
13 reactions and 9 genes.
The model file names no subsystems; reactions are grouped by the subsystem or pathway that their identifiers have in BiGG, VMH, KEGG or MetaCyc, so a group may be only a fragment of its pathway.
Identifiers like roc:HF520_08005 are KEGG genes, often of other species, which seem to stand in for this genome's matching genes.

reaction | equation | compartment | EC | gene rule | PMID
rxn06152_c: [1,4-(N-Acetyl-beta-D-glucosaminyl)]n glycanohydrolase | H2O ⇌ N-Acetyl-D-glucosaminide | cytosol | 3.2.1.14 | roc:HF520_08005 | -
rxn15160_c: [1,4-(N-Acetyl-beta-D-glucosaminyl)]n glycanohydrolase | H2O → N-Acetyl-beta-D-glucosamine | cytosol | 3.2.1.14 | roc:HF520_08005 | -
rxn15005_c: chitobiose N-acetylglucosaminohydrolase | Chitobiose + H2O ⇌ 2 N-Acetyl-beta-D-glucosamine | cytosol | 3.2.1.52 | caz:CARG_09110 | -
rxn01484_c: N-Acetyl-D-glucosamine-6-phosphate amidohydrolase | N-Acetyl-D-glucosamine 6-phosphate + H2O ⇌ Acetate + D-Glucosamine phosphate | cytosol | 3.5.1.25 | caqu:CAQU_11820 | -
rxn32450_c: Phosphoglucosamine Mutase | D-Glucosamine phosphate ⇌ D-Glucosamine1-phosphate | cytosol | 5.4.2.10 | caz:CARG_08105 | -
rxn30020_c: Glucosamine-1-Phosphate N-Acetyltransferase | D-Glucosamine1-phosphate + Acetyl-CoA → CoA + H+ + N-Acetyl-D-glucosamine1-phosphate | cytosol | 2.3.1.157 | caz:CARG_03305 | -
rxn30068_c: Udp-N-Acetylglucosamine Diphosphorylase | N-Acetyl-D-glucosamine1-phosphate + UTP ⇌ PPi + UDP-N-acetylglucosamine | cytosol | 2.7.7.23 | caz:CARG_03305 | -
rxn00461_c: Phosphoenolpyruvate:Udp-N-Acetyl-D-Glucosamine 1-Carboxyvinyl-Transferase | UDP-N-acetylglucosamine + Phosphoenolpyruvate → UDP-N-acetylglucosamine enolpyruvate + Phosphate | cytosol | 2.5.1.7 | caz:CARG_08290 or noo:FE634_10565 | -
rxn02285_c: UDP-N-acetylmuramate:NADP+ oxidoreductase | NADP + UDP-MurNAc ⇌ NADPH + H+ + UDP-N-acetylglucosamine enolpyruvate | cytosol | 1.1.1.158, 1.3.1.98 | caz:CARG_00855 | -
rxn02284_c: UDP-N-acetylmuramate:NADP+ oxidoreductase | UDP-MurNAc + NAD ⇌ NADH + H+ + UDP-N-acetylglucosamine enolpyruvate | cytosol | 1.1.1.158, 1.3.1.98 | caz:CARG_00855 | -
rxn00297_c: UDP-N-acetyl-D-glucosamine 2-epimerase | UDP-N-acetylglucosamine ⇌ UDP-N-acetyl-D-mannosamine | cytosol | 5.1.3.14 | - | -
rxn02432_c: CDP-4-dehydro-3,6-dideoxy-D-glucose:NAD+ 3-oxydoreductase | CDP-4-dehydro-3,6-dideoxy-D-glucose + H2O + NAD ⇌ CDP-4-dehydro-6-deoxy-D-glucose + NADH + H+ | cytosol | 1.17.1.1 | atx:GCD22_02682 | -
rxn02433_c: CDP-4-dehydro-3,6-dideoxy-D-glucose:NADP+ 3-oxydoreductase | H2O + NADP + CDP-4-dehydro-3,6-dideoxy-D-glucose ⇌ NADPH + H+ + CDP-4-dehydro-6-deoxy-D-glucose | cytosol | 1.17.1.1 | atx:GCD22_02682 | -